AGORA2 Moraxella catarrhalis O35E: Biotin metabolism
Organism: Moraxella catarrhalis O35E
6 reactions and 8 genes.
Reactions are grouped by the subsystem they have in other AGORA2 strains.

- L-alanine + H+ + Pimeloyl-CoA <=> 8-Amino-7-oxononanoate + CO2 + CoA in the cytoplasm. 8-amino-7-oxononanoate synthase (EC 2.3.1.47), no gene assigned.
- 8-Amino-7-oxononanoate + S-Adenosyl-L-methionine <=> S-Adenosyl-4-methylthio-2-oxobutanoate + 7,8-Diaminononanoate in the cytoplasm. adenosylmethionine-8-amino-7-oxononanoate transaminase (EC 2.6.1.62), encoded by 857571.5.160.peg.
- ATP + CO2 + 7,8-Diaminononanoate => ADP + Dethiobiotin + 3 H+ + phosphate in the cytoplasm. dethiobiotin synthase (EC 6.3.3.3), encoded by 857571.5.163.peg.
- S-Adenosyl-L-methionine + Dethiobiotin + Sulfur => Biotin + 5-Deoxyadenosine + H+ + L-methionine in the cytoplasm. Biotin synthase (EC 2.8.1.6), encoded by 857571.5.421.peg.
- Holocarboxylase (biotin covalent bound to Lys residue of apoC) + ATP + Bicarbonate => ADP + Carboxybiotin-carboxyl-carrier protein + H+ + phosphate in the cytoplasm. biotin-carboxyl-carrier-protein:carbon-dioxide ligase (ADP-forming), encoded by (EA1_RS03800 and EA1_RS01255 and unknown gene and EA1_RS03795) or WP_003672904.1.
- S-Adenosyl-L-methionine + Malonyl-CoA => S-Adenosyl-L-homocysteine + Malonyl-CoA methyl ester in the cytoplasm. Malonyl-CoA methyltransferase BioC (EC 2.1.1.197), encoded by 857571.5.162_2.peg.

Genes: 857571.5.160.peg, EA1_RS03800, EA1_RS01255, EA1_RS03795, WP_003672904.1, 857571.5.421.peg, 857571.5.163.peg, 857571.5.162_2.peg